Alanine, aspartate and asparagine biosynthesis in an organism or community that the file does not name
Subsystem of Result_A_niger_iMA871 (ankueken/SCC), a genome-scale metabolic model of an organism or community that the file does not name. It holds 9 reactions and 11 genes.

1. Alanine dehydrogenase (NADH)
   NH3 + NADH + Pyruvate -> H2O + NAD(+) + L-Alanine

2. Alanine transaminase
   L-Alanine + 2-Oxoglutarate -> L-Glutamate + Pyruvate
   Genes: g208695

3. Alanine transaminase
   L-Glutamate + Pyruvate -> L-Alanine + 2-Oxoglutarate
   Genes: g208695

4. Aspartate transaminase
   L-Aspartate + 2-Oxoglutarate -> L-Glutamate + Oxaloacetate
   Genes: ((((g141281 or g45764) or g214397) or g50187) or g186098) or g56390

5. Aspartate transaminase
   L-Glutamate + Oxaloacetate -> L-Aspartate + 2-Oxoglutarate
   Genes: ((((g141281 or g45764) or g214397) or g50187) or g186098) or g56390

6. Asparagine synthase
   H2O + L-Glutamine + ATP + L-Aspartate -> L-Glutamate + Pyrophosphate + L-Asparagine + AMP
   Genes: (g131513 or g57091) or g186429

7. Alanine dehydrogenase (NADPH)
   NH3 + NADPH + Pyruvate -> H2O + NADP(+) + L-Alanine

8. Aspartate transaminase
   L-Glutamate + Oxaloacetate -> 2-Oxoglutarate + L-Aspartate
   Genes: g214270

9. Aspartate transaminase
   2-Oxoglutarate + L-Aspartate -> L-Glutamate + Oxaloacetate
   Genes: g214270

Genes: g214270, g208695, g131513, g57091, g186429, g141281, g45764, g214397, g50187, g186098, g56390